Phosphatidylinositol signaling system in an organism or community that the file does not name
Subsystem of workspaceFinalTests12thSep (franciscozorrilla/Chalmers-iGEM2018), a genome-scale metabolic model of an organism or community that the file does not name. It holds 98 reactions and 25 genes.

1. 4PP-IP5 pyrophosphorylation to 4,5-PP2-IP4, EC 2.7.4.21
   4-diphospho-1D-myo-inositol pentakisphosphate + ATP + 2 H+ -> 4,5-bis(diphospho)-1D-myo-inositol tetrakisphosphate + ADP + H2O  (system)
   Genes: KQC44951.1
   Note: Reaction included by getModelFromHomology

2. 6PP-IP5 pyrophosphorylation to 5,6-PP2-IP4, EC 2.7.4.21
   6-diphospho-1D-myo-inositol pentakisphosphate + ATP + 2 H+ -> 5,6-bis(diphospho)-1D-myo-inositol tetrakisphosphate + ADP + H2O  (system)
   Genes: KQC44951.1
   Note: Reaction included by getModelFromHomology

3. myo-inositol 1-phosphatase, EC 3.1.3.25
   1D-myo-inositol 1-phosphate + H2O -> myo-inositol + phosphate  (system)
   Genes: KQC43526.1 or KQC44706.1
   Note: Reaction included by getModelFromHomology

4. PI synthase (1-16:0, 2-16:1), ER membrane, EC 2.7.8.11
   myo-inositol + CDP-diacylglycerol (1-16:0, 2-16:1) -> CMP + H+ + 1-phosphatidyl-1D-myo-inositol (1-16:0, 2-16:1)  (system)
   Genes: KQC40712.1
   Note: Reaction included by getModelFromHomology

5. phosphatidylinositol 4-kinase (1-16:0, 2-16:1), cell envelope, EC 2.7.1.67
   ATP + 1-phosphatidyl-1D-myo-inositol (1-16:0, 2-16:1) -> ADP + H+ + 1-phosphatidyl-1D-myo-inositol 4-phosphate (1-16:0, 2-16:1)  (system)
   Genes: (KQC44627.1 and KQC41583.1) or KQC41583.1 or KQC42389.1 or KQC43062.1 or KQC43063.1
   Note: Reaction included by getModelFromHomology

6. PI 4-P 5-kinase (1-16:0, 2-16:1), nucleus, EC 2.7.1.68
   ATP + 1-phosphatidyl-1D-myo-inositol 4-phosphate (1-16:0, 2-16:1) -> ADP + H+ + 1-phosphatidyl-1D-myo-inositol 4,5-bisphosphate (1-16:0, 2-16:1)  (system)
   Genes: KQC44772.1
   Note: Reaction included by getModelFromHomology

7. PI 4,5-P2 phospholipase C (1-16:0, 2-16:1), cytoplasm, EC 3.1.4.11
   H2O + 1-phosphatidyl-1D-myo-inositol 4,5-bisphosphate (1-16:0, 2-16:1) -> 1D-myo-inositol 1,4,5-trisphosphate + H+ + diglyceride (1-16:0, 2-16:1)  (system)
   Genes: KQC40376.1
   Note: Reaction included by getModelFromHomology

8. inositol-1,4,5-triphosphate 6-kinase, nucleus, EC 2.7.1.151
   1D-myo-inositol 1,4,5-trisphosphate + ATP + H+ -> 1D-myo-inositol 1,4,5,6-tetrakisphosphate + ADP  (system)
   Genes: KQC44804.1
   Note: Reaction included by getModelFromHomology

9. inositol-1,4,5,6- tetrakisphosphate 3-kinase, nucleus, EC 2.7.1.151
   1D-myo-inositol 1,4,5,6-tetrakisphosphate + ATP + H+ -> ADP + myo-inositol 1,3,4,5,6-pentakisphosphate  (system)
   Genes: KQC44804.1
   Note: Reaction included by getModelFromHomology

10. diphosphoinositol-1,3,4,6-tetrakisphosphate synthase, EC 2.7.4.21
   ATP + 5 H+ + myo-inositol 1,3,4,5,6-pentakisphosphate + 2 phosphate -> 5,6-bis(diphospho)-1D-myo-inositol tetrakisphosphate + ADP + 2 H2O  (system)
   Genes: KQC44951.1
   Note: Reaction included by getModelFromHomology

11. inositol-1,3,4,5,6-pentakisphosphate 2-kinase, EC 2.7.1.158
   ATP + H+ + myo-inositol 1,3,4,5,6-pentakisphosphate -> ADP + myo-inositol hexakisphosphate  (system)
   Genes: KQC44680.1
   Note: Reaction included by getModelFromHomology

12. 5-diphosphoinositol-1,2,3,4,6-pentakisphosphate synthase, EC 2.7.4.21
   ATP + H+ + myo-inositol hexakisphosphate -> 5-diphospho-1D-myo-inositol pentakisphosphate + ADP  (system)
   Genes: KQC44951.1
   Note: Reaction included by getModelFromHomology

13. inositol-1,4,5-trisphosphate 3-kinase, nucleus, EC 2.7.1.151
   1D-myo-inositol 1,4,5-trisphosphate + ATP + H+ -> 1D-myo-inositol 1,3,4,5-tetrakisphosphate + ADP  (system)
   Genes: KQC44804.1
   Note: Reaction included by getModelFromHomology

14. inositol-1,3,4,5-triphosphate 6-kinase, nucleus, EC 2.7.1.151
   1D-myo-inositol 1,3,4,5-tetrakisphosphate + ATP + H+ -> ADP + myo-inositol 1,3,4,5,6-pentakisphosphate  (system)
   Genes: KQC44804.1
   Note: Reaction included by getModelFromHomology

15. PI 4,5-P2 phosphatase (1-16:0, 2-16:1), cell envelope, EC 3.1.3.-, 3.1.3.36
   H2O + 1-phosphatidyl-1D-myo-inositol 4,5-bisphosphate (1-16:0, 2-16:1) -> phosphate + 1-phosphatidyl-1D-myo-inositol 4-phosphate (1-16:0, 2-16:1)  (system)
   Genes: KQC41046.1 or KQC41197.1 or KQC41448.1 or KQC43210.1
   Note: Reaction included by getModelFromHomology

16. PI 4-P phosphatase (1-16:0, 2-16:1), cell envelope, EC 3.1.3.-, 3.1.3.36
   H2O + 1-phosphatidyl-1D-myo-inositol 4-phosphate (1-16:0, 2-16:1) -> phosphate + 1-phosphatidyl-1D-myo-inositol (1-16:0, 2-16:1)  (system)
   Genes: KQC41046.1 or KQC41448.1 or KQC42816.1
   Note: Reaction included by getModelFromHomology

17. phosphatidylinositol 3-kinase (1-16:0, 2-16:1), vacuolar membrane, EC 2.7.1.137, 2.7.11.1
   ATP + 1-phosphatidyl-1D-myo-inositol (1-16:0, 2-16:1) -> ADP + H+ + 1-phosphatidyl-1D-myo-inositol 3-phosphate (1-16:0, 2-16:1)  (system)
   Genes: KQC45509.1 and KQC42336.1
   Note: Reaction included by getModelFromHomology

18. PI 3-P 5-kinase (1-16:0, 2-16:1), vacuolar membrane, EC 2.7.1.150
   ATP + 1-phosphatidyl-1D-myo-inositol 3-phosphate (1-16:0, 2-16:1) -> ADP + H+ + 1-phosphatidyl-1D-myo-inositol 3,5-bisphosphate (1-16:0, 2-16:1)  (system)
   Genes: KQC44139.1
   Note: Reaction included by getModelFromHomology

19. PI 3,5-P2 phosphatase (1-16:0, 2-16:1), cell envelope, EC 3.1.3.-, 3.1.3.36
   H2O + 1-phosphatidyl-1D-myo-inositol 3,5-bisphosphate (1-16:0, 2-16:1) -> phosphate + 1-phosphatidyl-1D-myo-inositol 3-phosphate (1-16:0, 2-16:1)  (system)
   Genes: KQC41046.1 or KQC41448.1 or (KQC42461.1 and KQC41635.1)
   Note: Reaction included by getModelFromHomology

20. PI 3-P phosphatase (1-16:0, 2-16:1), cell envelope, EC 3.1.3.-, 3.1.3.36, 3.1.3.64
   H2O + 1-phosphatidyl-1D-myo-inositol 3-phosphate (1-16:0, 2-16:1) -> phosphate + 1-phosphatidyl-1D-myo-inositol (1-16:0, 2-16:1)  (system)
   Genes: KQC41046.1 or KQC41448.1 or KQC42816.1 or KQC42874.1
   Note: Reaction included by getModelFromHomology

21. PI synthase (1-16:1, 2-16:1), ER membrane, EC 2.7.8.11
   myo-inositol + CDP-diacylglycerol (1-16:1, 2-16:1) -> CMP + H+ + 1-phosphatidyl-1D-myo-inositol (1-16:1, 2-16:1)  (system)
   Genes: KQC40712.1
   Note: Reaction included by getModelFromHomology

22. phosphatidylinositol 4-kinase (1-16:1, 2-16:1), cell envelope, EC 2.7.1.67
   ATP + 1-phosphatidyl-1D-myo-inositol (1-16:1, 2-16:1) -> ADP + H+ + 1-phosphatidyl-1D-myo-inositol 4-phosphate (1-16:1, 2-16:1)  (system)
   Genes: (KQC44627.1 and KQC41583.1) or KQC41583.1 or KQC42389.1 or KQC43062.1 or KQC43063.1
   Note: Reaction included by getModelFromHomology

23. PI 4-P 5-kinase (1-16:1, 2-16:1), nucleus, EC 2.7.1.68
   ATP + 1-phosphatidyl-1D-myo-inositol 4-phosphate (1-16:1, 2-16:1) -> ADP + H+ + 1-phosphatidyl-1D-myo-inositol 4,5-bisphosphate (1-16:1, 2-16:1)  (system)
   Genes: KQC44772.1
   Note: Reaction included by getModelFromHomology

24. PI 4,5-P2 phospholipase C (1-16:1, 2-16:1), cytoplasm, EC 3.1.4.11
   H2O + 1-phosphatidyl-1D-myo-inositol 4,5-bisphosphate (1-16:1, 2-16:1) -> 1D-myo-inositol 1,4,5-trisphosphate + H+ + diglyceride (1-16:1, 2-16:1)  (system)
   Genes: KQC40376.1
   Note: Reaction included by getModelFromHomology

25. PI 4,5-P2 phosphatase (1-16:1, 2-16:1), cell envelope, EC 3.1.3.-, 3.1.3.36
   H2O + 1-phosphatidyl-1D-myo-inositol 4,5-bisphosphate (1-16:1, 2-16:1) -> phosphate + 1-phosphatidyl-1D-myo-inositol 4-phosphate (1-16:1, 2-16:1)  (system)
   Genes: KQC41046.1 or KQC41197.1 or KQC41448.1 or KQC43210.1
   Note: Reaction included by getModelFromHomology

26. PI 4-P phosphatase (1-16:1, 2-16:1), cell envelope, EC 3.1.3.-, 3.1.3.36
   H2O + 1-phosphatidyl-1D-myo-inositol 4-phosphate (1-16:1, 2-16:1) -> phosphate + 1-phosphatidyl-1D-myo-inositol (1-16:1, 2-16:1)  (system)
   Genes: KQC41046.1 or KQC41448.1 or KQC42816.1
   Note: Reaction included by getModelFromHomology

27. phosphatidylinositol 3-kinase (1-16:1, 2-16:1), vacuolar membrane, EC 2.7.1.137, 2.7.11.1
   ATP + 1-phosphatidyl-1D-myo-inositol (1-16:1, 2-16:1) -> ADP + H+ + 1-phosphatidyl-1D-myo-inositol 3-phosphate (1-16:1, 2-16:1)  (system)
   Genes: KQC45509.1 and KQC42336.1
   Note: Reaction included by getModelFromHomology

28. PI 3-P 5-kinase (1-16:1, 2-16:1), vacuolar membrane, EC 2.7.1.150
   ATP + 1-phosphatidyl-1D-myo-inositol 3-phosphate (1-16:1, 2-16:1) -> ADP + H+ + 1-phosphatidyl-1D-myo-inositol 3,5-bisphosphate (1-16:1, 2-16:1)  (system)
   Genes: KQC44139.1
   Note: Reaction included by getModelFromHomology

29. PI 3,5-P2 phosphatase (1-16:1, 2-16:1), cell envelope, EC 3.1.3.-, 3.1.3.36
   H2O + 1-phosphatidyl-1D-myo-inositol 3,5-bisphosphate (1-16:1, 2-16:1) -> phosphate + 1-phosphatidyl-1D-myo-inositol 3-phosphate (1-16:1, 2-16:1)  (system)
   Genes: KQC41046.1 or KQC41448.1 or (KQC42461.1 and KQC41635.1)
   Note: Reaction included by getModelFromHomology

30. PI 3-P phosphatase (1-16:1, 2-16:1), cell envelope, EC 3.1.3.-, 3.1.3.36, 3.1.3.64
   H2O + 1-phosphatidyl-1D-myo-inositol 3-phosphate (1-16:1, 2-16:1) -> phosphate + 1-phosphatidyl-1D-myo-inositol (1-16:1, 2-16:1)  (system)
   Genes: KQC41046.1 or KQC41448.1 or KQC42816.1 or KQC42874.1
   Note: Reaction included by getModelFromHomology

31. PI synthase (1-18:0, 2-16:1), ER membrane, EC 2.7.8.11
   myo-inositol + CDP-diacylglycerol (1-18:0, 2-16:1) -> CMP + H+ + 1-phosphatidyl-1D-myo-inositol (1-18:0, 2-16:1)  (system)
   Genes: KQC40712.1
   Note: Reaction included by getModelFromHomology

32. phosphatidylinositol 4-kinase (1-18:0, 2-16:1), cell envelope, EC 2.7.1.67
   ATP + 1-phosphatidyl-1D-myo-inositol (1-18:0, 2-16:1) -> ADP + H+ + 1-phosphatidyl-1D-myo-inositol 4-phosphate (1-18:0, 2-16:1)  (system)
   Genes: (KQC44627.1 and KQC41583.1) or KQC41583.1 or KQC42389.1 or KQC43062.1 or KQC43063.1
   Note: Reaction included by getModelFromHomology

33. PI 4-P 5-kinase (1-18:0, 2-16:1), nucleus, EC 2.7.1.68
   ATP + 1-phosphatidyl-1D-myo-inositol 4-phosphate (1-18:0, 2-16:1) -> ADP + H+ + 1-phosphatidyl-1D-myo-inositol 4,5-bisphosphate (1-18:0, 2-16:1)  (system)
   Genes: KQC44772.1
   Note: Reaction included by getModelFromHomology

34. PI 4,5-P2 phospholipase C (1-18:0, 2-16:1), cytoplasm, EC 3.1.4.11
   H2O + 1-phosphatidyl-1D-myo-inositol 4,5-bisphosphate (1-18:0, 2-16:1) -> 1D-myo-inositol 1,4,5-trisphosphate + H+ + diglyceride (1-18:0, 2-16:1)  (system)
   Genes: KQC40376.1
   Note: Reaction included by getModelFromHomology

35. PI 4,5-P2 phosphatase (1-18:0, 2-16:1), cell envelope, EC 3.1.3.-, 3.1.3.36
   H2O + 1-phosphatidyl-1D-myo-inositol 4,5-bisphosphate (1-18:0, 2-16:1) -> phosphate + 1-phosphatidyl-1D-myo-inositol 4-phosphate (1-18:0, 2-16:1)  (system)
   Genes: KQC41046.1 or KQC41197.1 or KQC41448.1 or KQC43210.1
   Note: Reaction included by getModelFromHomology

36. PI 4-P phosphatase (1-18:0, 2-16:1), cell envelope, EC 3.1.3.-, 3.1.3.36
   H2O + 1-phosphatidyl-1D-myo-inositol 4-phosphate (1-18:0, 2-16:1) -> phosphate + 1-phosphatidyl-1D-myo-inositol (1-18:0, 2-16:1)  (system)
   Genes: KQC41046.1 or KQC41448.1 or KQC42816.1
   Note: Reaction included by getModelFromHomology

37. phosphatidylinositol 3-kinase (1-18:0, 2-16:1), vacuolar membrane, EC 2.7.1.137, 2.7.11.1
   ATP + 1-phosphatidyl-1D-myo-inositol (1-18:0, 2-16:1) -> ADP + H+ + 1-phosphatidyl-1D-myo-inositol 3-phosphate (1-18:0, 2-16:1)  (system)
   Genes: KQC45509.1 and KQC42336.1
   Note: Reaction included by getModelFromHomology

38. PI 3-P 5-kinase (1-18:0, 2-16:1), vacuolar membrane, EC 2.7.1.150
   ATP + 1-phosphatidyl-1D-myo-inositol 3-phosphate (1-18:0, 2-16:1) -> ADP + H+ + 1-phosphatidyl-1D-myo-inositol 3,5-bisphosphate (1-18:0, 2-16:1)  (system)
   Genes: KQC44139.1
   Note: Reaction included by getModelFromHomology

39. PI 3,5-P2 phosphatase (1-18:0, 2-16:1), cell envelope, EC 3.1.3.-, 3.1.3.36
   H2O + 1-phosphatidyl-1D-myo-inositol 3,5-bisphosphate (1-18:0, 2-16:1) -> phosphate + 1-phosphatidyl-1D-myo-inositol 3-phosphate (1-18:0, 2-16:1)  (system)
   Genes: KQC41046.1 or KQC41448.1 or (KQC42461.1 and KQC41635.1)
   Note: Reaction included by getModelFromHomology

40. PI 3-P phosphatase (1-18:0, 2-16:1), cell envelope, EC 3.1.3.-, 3.1.3.36, 3.1.3.64
   H2O + 1-phosphatidyl-1D-myo-inositol 3-phosphate (1-18:0, 2-16:1) -> phosphate + 1-phosphatidyl-1D-myo-inositol (1-18:0, 2-16:1)  (system)
   Genes: KQC41046.1 or KQC41448.1 or KQC42816.1 or KQC42874.1
   Note: Reaction included by getModelFromHomology

41. PI synthase (1-18:1, 2-16:1), ER membrane, EC 2.7.8.11
   myo-inositol + CDP-diacylglycerol (1-18:1, 2-16:1) -> CMP + H+ + 1-phosphatidyl-1D-myo-inositol (1-18:1, 2-16:1)  (system)
   Genes: KQC40712.1
   Note: Reaction included by getModelFromHomology

42. phosphatidylinositol 4-kinase (1-18:1, 2-16:1), cell envelope, EC 2.7.1.67
   ATP + 1-phosphatidyl-1D-myo-inositol (1-18:1, 2-16:1) -> ADP + H+ + 1-phosphatidyl-1D-myo-inositol 4-phosphate (1-18:1, 2-16:1)  (system)
   Genes: (KQC44627.1 and KQC41583.1) or KQC41583.1 or KQC42389.1 or KQC43062.1 or KQC43063.1
   Note: Reaction included by getModelFromHomology

43. PI 4-P 5-kinase (1-18:1, 2-16:1), nucleus, EC 2.7.1.68
   ATP + 1-phosphatidyl-1D-myo-inositol 4-phosphate (1-18:1, 2-16:1) -> ADP + H+ + 1-phosphatidyl-1D-myo-inositol 4,5-bisphosphate (1-18:1, 2-16:1)  (system)
   Genes: KQC44772.1
   Note: Reaction included by getModelFromHomology

44. PI 4,5-P2 phospholipase C (1-18:1, 2-16:1), cytoplasm, EC 3.1.4.11
   H2O + 1-phosphatidyl-1D-myo-inositol 4,5-bisphosphate (1-18:1, 2-16:1) -> 1D-myo-inositol 1,4,5-trisphosphate + H+ + diglyceride (1-18:1, 2-16:1)  (system)
   Genes: KQC40376.1
   Note: Reaction included by getModelFromHomology

45. PI 4,5-P2 phosphatase (1-18:1, 2-16:1), cell envelope, EC 3.1.3.-, 3.1.3.36
   H2O + 1-phosphatidyl-1D-myo-inositol 4,5-bisphosphate (1-18:1, 2-16:1) -> phosphate + 1-phosphatidyl-1D-myo-inositol 4-phosphate (1-18:1, 2-16:1)  (system)
   Genes: KQC41046.1 or KQC41197.1 or KQC41448.1 or KQC43210.1
   Note: Reaction included by getModelFromHomology

46. PI 4-P phosphatase (1-18:1, 2-16:1), cell envelope, EC 3.1.3.-, 3.1.3.36
   H2O + 1-phosphatidyl-1D-myo-inositol 4-phosphate (1-18:1, 2-16:1) -> phosphate + 1-phosphatidyl-1D-myo-inositol (1-18:1, 2-16:1)  (system)
   Genes: KQC41046.1 or KQC41448.1 or KQC42816.1
   Note: Reaction included by getModelFromHomology

47. phosphatidylinositol 3-kinase (1-18:1, 2-16:1), vacuolar membrane, EC 2.7.1.137, 2.7.11.1
   ATP + 1-phosphatidyl-1D-myo-inositol (1-18:1, 2-16:1) -> ADP + H+ + 1-phosphatidyl-1D-myo-inositol 3-phosphate (1-18:1, 2-16:1)  (system)
   Genes: KQC45509.1 and KQC42336.1
   Note: Reaction included by getModelFromHomology

48. PI 3-P 5-kinase (1-18:1, 2-16:1), vacuolar membrane, EC 2.7.1.150
   ATP + 1-phosphatidyl-1D-myo-inositol 3-phosphate (1-18:1, 2-16:1) -> ADP + H+ + 1-phosphatidyl-1D-myo-inositol 3,5-bisphosphate (1-18:1, 2-16:1)  (system)
   Genes: KQC44139.1
   Note: Reaction included by getModelFromHomology

49. PI 3,5-P2 phosphatase (1-18:1, 2-16:1), cell envelope, EC 3.1.3.-, 3.1.3.36
   H2O + 1-phosphatidyl-1D-myo-inositol 3,5-bisphosphate (1-18:1, 2-16:1) -> phosphate + 1-phosphatidyl-1D-myo-inositol 3-phosphate (1-18:1, 2-16:1)  (system)
   Genes: KQC41046.1 or KQC41448.1 or (KQC42461.1 and KQC41635.1)
   Note: Reaction included by getModelFromHomology

50. PI 3-P phosphatase (1-18:1, 2-16:1), cell envelope, EC 3.1.3.-, 3.1.3.36, 3.1.3.64
   H2O + 1-phosphatidyl-1D-myo-inositol 3-phosphate (1-18:1, 2-16:1) -> phosphate + 1-phosphatidyl-1D-myo-inositol (1-18:1, 2-16:1)  (system)
   Genes: KQC41046.1 or KQC41448.1 or KQC42816.1 or KQC42874.1
   Note: Reaction included by getModelFromHomology

51. PI synthase (1-16:0, 2-18:1), ER membrane, EC 2.7.8.11
   myo-inositol + CDP-diacylglycerol (1-16:0, 2-18:1) -> CMP + H+ + 1-phosphatidyl-1D-myo-inositol (1-16:0, 2-18:1)  (system)
   Genes: KQC40712.1
   Note: Reaction included by getModelFromHomology

52. phosphatidylinositol 4-kinase (1-16:0, 2-18:1), cell envelope, EC 2.7.1.67
   ATP + 1-phosphatidyl-1D-myo-inositol (1-16:0, 2-18:1) -> ADP + H+ + 1-phosphatidyl-1D-myo-inositol 4-phosphate (1-16:0, 2-18:1)  (system)
   Genes: (KQC44627.1 and KQC41583.1) or KQC41583.1 or KQC42389.1 or KQC43062.1 or KQC43063.1
   Note: Reaction included by getModelFromHomology

53. PI 4-P 5-kinase (1-16:0, 2-18:1), nucleus, EC 2.7.1.68
   ATP + 1-phosphatidyl-1D-myo-inositol 4-phosphate (1-16:0, 2-18:1) -> ADP + H+ + 1-phosphatidyl-1D-myo-inositol 4,5-bisphosphate (1-16:0, 2-18:1)  (system)
   Genes: KQC44772.1
   Note: Reaction included by getModelFromHomology

54. PI 4,5-P2 phospholipase C (1-16:0, 2-18:1), cytoplasm, EC 3.1.4.11
   H2O + 1-phosphatidyl-1D-myo-inositol 4,5-bisphosphate (1-16:0, 2-18:1) -> 1D-myo-inositol 1,4,5-trisphosphate + H+ + diglyceride (1-16:0, 2-18:1)  (system)
   Genes: KQC40376.1
   Note: Reaction included by getModelFromHomology

55. PI 4,5-P2 phosphatase (1-16:0, 2-18:1), cell envelope, EC 3.1.3.-, 3.1.3.36
   H2O + 1-phosphatidyl-1D-myo-inositol 4,5-bisphosphate (1-16:0, 2-18:1) -> phosphate + 1-phosphatidyl-1D-myo-inositol 4-phosphate (1-16:0, 2-18:1)  (system)
   Genes: KQC41046.1 or KQC41197.1 or KQC41448.1 or KQC43210.1
   Note: Reaction included by getModelFromHomology

56. PI 4-P phosphatase (1-16:0, 2-18:1), cell envelope, EC 3.1.3.-, 3.1.3.36
   H2O + 1-phosphatidyl-1D-myo-inositol 4-phosphate (1-16:0, 2-18:1) -> phosphate + 1-phosphatidyl-1D-myo-inositol (1-16:0, 2-18:1)  (system)
   Genes: KQC41046.1 or KQC41448.1 or KQC42816.1
   Note: Reaction included by getModelFromHomology

57. phosphatidylinositol 3-kinase (1-16:0, 2-18:1), vacuolar membrane, EC 2.7.1.137, 2.7.11.1
   ATP + 1-phosphatidyl-1D-myo-inositol (1-16:0, 2-18:1) -> ADP + H+ + 1-phosphatidyl-1D-myo-inositol 3-phosphate (1-16:0, 2-18:1)  (system)
   Genes: KQC45509.1 and KQC42336.1
   Note: Reaction included by getModelFromHomology

58. PI 3-P 5-kinase (1-16:0, 2-18:1), vacuolar membrane, EC 2.7.1.150
   ATP + 1-phosphatidyl-1D-myo-inositol 3-phosphate (1-16:0, 2-18:1) -> ADP + H+ + 1-phosphatidyl-1D-myo-inositol 3,5-bisphosphate (1-16:0, 2-18:1)  (system)
   Genes: KQC44139.1
   Note: Reaction included by getModelFromHomology

59. PI 3,5-P2 phosphatase (1-16:0, 2-18:1), cell envelope, EC 3.1.3.-, 3.1.3.36
   H2O + 1-phosphatidyl-1D-myo-inositol 3,5-bisphosphate (1-16:0, 2-18:1) -> phosphate + 1-phosphatidyl-1D-myo-inositol 3-phosphate (1-16:0, 2-18:1)  (system)
   Genes: KQC41046.1 or KQC41448.1 or (KQC42461.1 and KQC41635.1)
   Note: Reaction included by getModelFromHomology

60. PI 3-P phosphatase (1-16:0, 2-18:1), cell envelope, EC 3.1.3.-, 3.1.3.36, 3.1.3.64
   H2O + 1-phosphatidyl-1D-myo-inositol 3-phosphate (1-16:0, 2-18:1) -> phosphate + 1-phosphatidyl-1D-myo-inositol (1-16:0, 2-18:1)  (system)
   Genes: KQC41046.1 or KQC41448.1 or KQC42816.1 or KQC42874.1
   Note: Reaction included by getModelFromHomology

61. PI synthase (1-16:1, 2-18:1), ER membrane, EC 2.7.8.11
   myo-inositol + CDP-diacylglycerol (1-16:1, 2-18:1) -> CMP + H+ + 1-phosphatidyl-1D-myo-inositol (1-16:1, 2-18:1)  (system)
   Genes: KQC40712.1
   Note: Reaction included by getModelFromHomology

62. phosphatidylinositol 4-kinase (1-16:1, 2-18:1), cell envelope, EC 2.7.1.67
   ATP + 1-phosphatidyl-1D-myo-inositol (1-16:1, 2-18:1) -> ADP + H+ + 1-phosphatidyl-1D-myo-inositol 4-phosphate (1-16:1, 2-18:1)  (system)
   Genes: (KQC44627.1 and KQC41583.1) or KQC41583.1 or KQC42389.1 or KQC43062.1 or KQC43063.1
   Note: Reaction included by getModelFromHomology

63. PI 4-P 5-kinase (1-16:1, 2-18:1), nucleus, EC 2.7.1.68
   ATP + 1-phosphatidyl-1D-myo-inositol 4-phosphate (1-16:1, 2-18:1) -> ADP + H+ + 1-phosphatidyl-1D-myo-inositol 4,5-bisphosphate (1-16:1, 2-18:1)  (system)
   Genes: KQC44772.1
   Note: Reaction included by getModelFromHomology

64. PI 4,5-P2 phospholipase C (1-16:1, 2-18:1), cytoplasm, EC 3.1.4.11
   H2O + 1-phosphatidyl-1D-myo-inositol 4,5-bisphosphate (1-16:1, 2-18:1) -> 1D-myo-inositol 1,4,5-trisphosphate + H+ + diglyceride (1-16:1, 2-18:1)  (system)
   Genes: KQC40376.1
   Note: Reaction included by getModelFromHomology

65. PI 4,5-P2 phosphatase (1-16:1, 2-18:1), cell envelope, EC 3.1.3.-, 3.1.3.36
   H2O + 1-phosphatidyl-1D-myo-inositol 4,5-bisphosphate (1-16:1, 2-18:1) -> phosphate + 1-phosphatidyl-1D-myo-inositol 4-phosphate (1-16:1, 2-18:1)  (system)
   Genes: KQC41046.1 or KQC41197.1 or KQC41448.1 or KQC43210.1
   Note: Reaction included by getModelFromHomology

66. PI 4-P phosphatase (1-16:1, 2-18:1), cell envelope, EC 3.1.3.-, 3.1.3.36
   H2O + 1-phosphatidyl-1D-myo-inositol 4-phosphate (1-16:1, 2-18:1) -> phosphate + 1-phosphatidyl-1D-myo-inositol (1-16:1, 2-18:1)  (system)
   Genes: KQC41046.1 or KQC41448.1 or KQC42816.1
   Note: Reaction included by getModelFromHomology

67. phosphatidylinositol 3-kinase (1-16:1, 2-18:1), vacuolar membrane, EC 2.7.1.137, 2.7.11.1
   ATP + 1-phosphatidyl-1D-myo-inositol (1-16:1, 2-18:1) -> ADP + H+ + 1-phosphatidyl-1D-myo-inositol 3-phosphate (1-16:1, 2-18:1)  (system)
   Genes: KQC45509.1 and KQC42336.1
   Note: Reaction included by getModelFromHomology

68. PI 3-P 5-kinase (1-16:1, 2-18:1), vacuolar membrane, EC 2.7.1.150
   ATP + 1-phosphatidyl-1D-myo-inositol 3-phosphate (1-16:1, 2-18:1) -> ADP + H+ + 1-phosphatidyl-1D-myo-inositol 3,5-bisphosphate (1-16:1, 2-18:1)  (system)
   Genes: KQC44139.1
   Note: Reaction included by getModelFromHomology

69. PI 3,5-P2 phosphatase (1-16:1, 2-18:1), cell envelope, EC 3.1.3.-, 3.1.3.36
   H2O + 1-phosphatidyl-1D-myo-inositol 3,5-bisphosphate (1-16:1, 2-18:1) -> phosphate + 1-phosphatidyl-1D-myo-inositol 3-phosphate (1-16:1, 2-18:1)  (system)
   Genes: KQC41046.1 or KQC41448.1 or (KQC42461.1 and KQC41635.1)
   Note: Reaction included by getModelFromHomology

70. PI 3-P phosphatase (1-16:1, 2-18:1), cell envelope, EC 3.1.3.-, 3.1.3.36, 3.1.3.64
   H2O + 1-phosphatidyl-1D-myo-inositol 3-phosphate (1-16:1, 2-18:1) -> phosphate + 1-phosphatidyl-1D-myo-inositol (1-16:1, 2-18:1)  (system)
   Genes: KQC41046.1 or KQC41448.1 or KQC42816.1 or KQC42874.1
   Note: Reaction included by getModelFromHomology

71. PI synthase (1-18:0, 2-18:1), ER membrane, EC 2.7.8.11
   myo-inositol + CDP-diacylglycerol (1-18:0, 2-18:1) -> CMP + H+ + 1-phosphatidyl-1D-myo-inositol (1-18:0, 2-18:1)  (system)
   Genes: KQC40712.1
   Note: Reaction included by getModelFromHomology

72. phosphatidylinositol 4-kinase (1-18:0, 2-18:1), cell envelope, EC 2.7.1.67
   ATP + 1-phosphatidyl-1D-myo-inositol (1-18:0, 2-18:1) -> ADP + H+ + 1-phosphatidyl-1D-myo-inositol 4-phosphate (1-18:0, 2-18:1)  (system)
   Genes: (KQC44627.1 and KQC41583.1) or KQC41583.1 or KQC42389.1 or KQC43062.1 or KQC43063.1
   Note: Reaction included by getModelFromHomology

73. PI 4-P 5-kinase (1-18:0, 2-18:1), nucleus, EC 2.7.1.68
   ATP + 1-phosphatidyl-1D-myo-inositol 4-phosphate (1-18:0, 2-18:1) -> ADP + H+ + 1-phosphatidyl-1D-myo-inositol 4,5-bisphosphate (1-18:0, 2-18:1)  (system)
   Genes: KQC44772.1
   Note: Reaction included by getModelFromHomology

74. PI 4,5-P2 phospholipase C (1-18:0, 2-18:1), cytoplasm, EC 3.1.4.11
   H2O + 1-phosphatidyl-1D-myo-inositol 4,5-bisphosphate (1-18:0, 2-18:1) -> 1D-myo-inositol 1,4,5-trisphosphate + H+ + diglyceride (1-18:0, 2-18:1)  (system)
   Genes: KQC40376.1
   Note: Reaction included by getModelFromHomology

75. PI 4,5-P2 phosphatase (1-18:0, 2-18:1), cell envelope, EC 3.1.3.-, 3.1.3.36
   H2O + 1-phosphatidyl-1D-myo-inositol 4,5-bisphosphate (1-18:0, 2-18:1) -> phosphate + 1-phosphatidyl-1D-myo-inositol 4-phosphate (1-18:0, 2-18:1)  (system)
   Genes: KQC41046.1 or KQC41197.1 or KQC41448.1 or KQC43210.1
   Note: Reaction included by getModelFromHomology

76. PI 4-P phosphatase (1-18:0, 2-18:1), cell envelope, EC 3.1.3.-, 3.1.3.36
   H2O + 1-phosphatidyl-1D-myo-inositol 4-phosphate (1-18:0, 2-18:1) -> phosphate + 1-phosphatidyl-1D-myo-inositol (1-18:0, 2-18:1)  (system)
   Genes: KQC41046.1 or KQC41448.1 or KQC42816.1
   Note: Reaction included by getModelFromHomology

77. phosphatidylinositol 3-kinase (1-18:0, 2-18:1), vacuolar membrane, EC 2.7.1.137, 2.7.11.1
   ATP + 1-phosphatidyl-1D-myo-inositol (1-18:0, 2-18:1) -> ADP + H+ + 1-phosphatidyl-1D-myo-inositol 3-phosphate (1-18:0, 2-18:1)  (system)
   Genes: KQC45509.1 and KQC42336.1
   Note: Reaction included by getModelFromHomology

78. PI 3-P 5-kinase (1-18:0, 2-18:1), vacuolar membrane, EC 2.7.1.150
   ATP + 1-phosphatidyl-1D-myo-inositol 3-phosphate (1-18:0, 2-18:1) -> ADP + H+ + 1-phosphatidyl-1D-myo-inositol 3,5-bisphosphate (1-18:0, 2-18:1)  (system)
   Genes: KQC44139.1
   Note: Reaction included by getModelFromHomology

79. PI 3,5-P2 phosphatase (1-18:0, 2-18:1), cell envelope, EC 3.1.3.-, 3.1.3.36
   H2O + 1-phosphatidyl-1D-myo-inositol 3,5-bisphosphate (1-18:0, 2-18:1) -> phosphate + 1-phosphatidyl-1D-myo-inositol 3-phosphate (1-18:0, 2-18:1)  (system)
   Genes: KQC41046.1 or KQC41448.1 or (KQC42461.1 and KQC41635.1)
   Note: Reaction included by getModelFromHomology

80. PI 3-P phosphatase (1-18:0, 2-18:1), cell envelope, EC 3.1.3.-, 3.1.3.36, 3.1.3.64
   H2O + 1-phosphatidyl-1D-myo-inositol 3-phosphate (1-18:0, 2-18:1) -> phosphate + 1-phosphatidyl-1D-myo-inositol (1-18:0, 2-18:1)  (system)
   Genes: KQC41046.1 or KQC41448.1 or KQC42816.1 or KQC42874.1
   Note: Reaction included by getModelFromHomology

81. PI synthase (1-18:1, 2-18:1), ER membrane, EC 2.7.8.11
   myo-inositol + CDP-diacylglycerol (1-18:1, 2-18:1) -> CMP + H+ + 1-phosphatidyl-1D-myo-inositol (1-18:1, 2-18:1)  (system)
   Genes: KQC40712.1
   Note: Reaction included by getModelFromHomology

82. phosphatidylinositol 4-kinase (1-18:1, 2-18:1), cell envelope, EC 2.7.1.67
   ATP + 1-phosphatidyl-1D-myo-inositol (1-18:1, 2-18:1) -> ADP + H+ + 1-phosphatidyl-1D-myo-inositol 4-phosphate (1-18:1, 2-18:1)  (system)
   Genes: (KQC44627.1 and KQC41583.1) or KQC41583.1 or KQC42389.1 or KQC43062.1 or KQC43063.1
   Note: Reaction included by getModelFromHomology

83. PI 4-P 5-kinase (1-18:1, 2-18:1), nucleus, EC 2.7.1.68
   ATP + 1-phosphatidyl-1D-myo-inositol 4-phosphate (1-18:1, 2-18:1) -> ADP + H+ + 1-phosphatidyl-1D-myo-inositol 4,5-bisphosphate (1-18:1, 2-18:1)  (system)
   Genes: KQC44772.1
   Note: Reaction included by getModelFromHomology

84. PI 4,5-P2 phospholipase C (1-18:1, 2-18:1), cytoplasm, EC 3.1.4.11
   H2O + 1-phosphatidyl-1D-myo-inositol 4,5-bisphosphate (1-18:1, 2-18:1) -> 1D-myo-inositol 1,4,5-trisphosphate + H+ + diglyceride (1-18:1, 2-18:1)  (system)
   Genes: KQC40376.1
   Note: Reaction included by getModelFromHomology

85. PI 4,5-P2 phosphatase (1-18:1, 2-18:1), cell envelope, EC 3.1.3.-, 3.1.3.36
   H2O + 1-phosphatidyl-1D-myo-inositol 4,5-bisphosphate (1-18:1, 2-18:1) -> phosphate + 1-phosphatidyl-1D-myo-inositol 4-phosphate (1-18:1, 2-18:1)  (system)
   Genes: KQC41046.1 or KQC41197.1 or KQC41448.1 or KQC43210.1
   Note: Reaction included by getModelFromHomology

86. PI 4-P phosphatase (1-18:1, 2-18:1), cell envelope, EC 3.1.3.-, 3.1.3.36
   H2O + 1-phosphatidyl-1D-myo-inositol 4-phosphate (1-18:1, 2-18:1) -> phosphate + 1-phosphatidyl-1D-myo-inositol (1-18:1, 2-18:1)  (system)
   Genes: KQC41046.1 or KQC41448.1 or KQC42816.1
   Note: Reaction included by getModelFromHomology

87. phosphatidylinositol 3-kinase (1-18:1, 2-18:1), vacuolar membrane, EC 2.7.1.137, 2.7.11.1
   ATP + 1-phosphatidyl-1D-myo-inositol (1-18:1, 2-18:1) -> ADP + H+ + 1-phosphatidyl-1D-myo-inositol 3-phosphate (1-18:1, 2-18:1)  (system)
   Genes: KQC45509.1 and KQC42336.1
   Note: Reaction included by getModelFromHomology

88. PI 3-P 5-kinase (1-18:1, 2-18:1), vacuolar membrane, EC 2.7.1.150
   ATP + 1-phosphatidyl-1D-myo-inositol 3-phosphate (1-18:1, 2-18:1) -> ADP + H+ + 1-phosphatidyl-1D-myo-inositol 3,5-bisphosphate (1-18:1, 2-18:1)  (system)
   Genes: KQC44139.1
   Note: Reaction included by getModelFromHomology

89. PI 3,5-P2 phosphatase (1-18:1, 2-18:1), cell envelope, EC 3.1.3.-, 3.1.3.36
   H2O + 1-phosphatidyl-1D-myo-inositol 3,5-bisphosphate (1-18:1, 2-18:1) -> phosphate + 1-phosphatidyl-1D-myo-inositol 3-phosphate (1-18:1, 2-18:1)  (system)
   Genes: KQC41046.1 or KQC41448.1 or (KQC42461.1 and KQC41635.1)
   Note: Reaction included by getModelFromHomology

90. PI 3-P phosphatase (1-18:1, 2-18:1), cell envelope, EC 3.1.3.-, 3.1.3.36, 3.1.3.64
   H2O + 1-phosphatidyl-1D-myo-inositol 3-phosphate (1-18:1, 2-18:1) -> phosphate + 1-phosphatidyl-1D-myo-inositol (1-18:1, 2-18:1)  (system)
   Genes: KQC41046.1 or KQC41448.1 or KQC42816.1 or KQC42874.1
   Note: Reaction included by getModelFromHomology

91. CDP-diacylglycerol synthase (1-16:0, 2-16:1), ER membrane, EC 2.7.7.41
   CTP + H+ + phosphatidate (1-16:0, 2-16:1) <-> diphosphate + CDP-diacylglycerol (1-16:0, 2-16:1)  (system)
   Genes: KQC45446.1
   Note: Reaction included by getModelFromHomology

92. CDP-diacylglycerol synthase (1-16:1, 2-16:1), ER membrane, EC 2.7.7.41
   CTP + H+ + phosphatidate (1-16:1, 2-16:1) <-> diphosphate + CDP-diacylglycerol (1-16:1, 2-16:1)  (system)
   Genes: KQC45446.1
   Note: Reaction included by getModelFromHomology

93. CDP-diacylglycerol synthase (1-18:0, 2-16:1), ER membrane, EC 2.7.7.41
   CTP + H+ + phosphatidate (1-18:0, 2-16:1) <-> diphosphate + CDP-diacylglycerol (1-18:0, 2-16:1)  (system)
   Genes: KQC45446.1
   Note: Reaction included by getModelFromHomology

94. CDP-diacylglycerol synthase (1-18:1, 2-16:1), ER membrane, EC 2.7.7.41
   CTP + H+ + phosphatidate (1-18:1, 2-16:1) <-> diphosphate + CDP-diacylglycerol (1-18:1, 2-16:1)  (system)
   Genes: KQC45446.1
   Note: Reaction included by getModelFromHomology

95. CDP-diacylglycerol synthase (1-16:0, 2-18:1), ER membrane, EC 2.7.7.41
   CTP + H+ + phosphatidate (1-16:0, 2-18:1) <-> diphosphate + CDP-diacylglycerol (1-16:0, 2-18:1)  (system)
   Genes: KQC45446.1
   Note: Reaction included by getModelFromHomology

96. CDP-diacylglycerol synthase (1-16:1, 2-18:1), ER membrane, EC 2.7.7.41
   CTP + H+ + phosphatidate (1-16:1, 2-18:1) <-> diphosphate + CDP-diacylglycerol (1-16:1, 2-18:1)  (system)
   Genes: KQC45446.1
   Note: Reaction included by getModelFromHomology

97. CDP-diacylglycerol synthase (1-18:0, 2-18:1), ER membrane, EC 2.7.7.41
   CTP + H+ + phosphatidate (1-18:0, 2-18:1) <-> diphosphate + CDP-diacylglycerol (1-18:0, 2-18:1)  (system)
   Genes: KQC45446.1
   Note: Reaction included by getModelFromHomology

98. CDP-diacylglycerol synthase (1-18:1, 2-18:1), ER membrane, EC 2.7.7.41
   CTP + H+ + phosphatidate (1-18:1, 2-18:1) <-> diphosphate + CDP-diacylglycerol (1-18:1, 2-18:1)  (system)
   Genes: KQC45446.1
   Note: Reaction included by getModelFromHomology